One subsystem of AGORA2 Escherichia coli DEC4E, a genome-scale metabolic model of Escherichia coli DEC4E, version 2.01: 27 reactions and 36 genes.

reaction | equation | compartment | EC | gene rule | PMID
5-dehydro-D-gluconate reductase | 5-Dehydro-D-gluconate + H+ + NADPH ⇌ D-gluconate + NADP+ | cytosol | 1.1.1.69 | - | -
gluconokinase | ATP + D-gluconate → 6-Phospho-D-gluconate + ADP + H+ | cytosol | 2.7.1.12 | (WP_000108330.1 or BC73_RS05035) or (WP_000108330.1 or BC73_RS05035) | -
6-phosphogluconate dehydratase | 6-Phospho-D-gluconate → 2-Dehydro-3-deoxy-D-gluconate 6-phosphate + H2O | cytosol | 4.2.1.12 | 868153.3.2527_2.peg | -
2-dehydro-3-deoxy-phosphogluconate aldolase | 2-Dehydro-3-deoxy-D-gluconate 6-phosphate → Glyceraldehyde 3-phosphate + Pyruvate | cytosol | 4.1.2.14 | - | -
2-Deoxy-D-ribose-5-phosphate acetaldehyde-lyase | 2-deoxy-D-ribose 5-phosphate(2-) ⇌ Acetaldehyde + Glyceraldehyde 3-phosphate | cytosol | 4.1.2.4 | BC73_RS00815 | -
Transaldolase | Glyceraldehyde 3-phosphate + Sedoheptulose 7-phosphate ⇌ D-Erythrose 4-phosphate + D-Fructose 6-phosphate | cytosol | 2.2.1.2 | 868153.3.3375_41.peg or 868153.3.5362_41.peg | -
Sedoheptulose 1,7-bisphosphate D-glyceraldehyde-3-phosphate-lyase | Sedoheptulose 1,7-bisphosphate ⇌ Dihydroxyacetone phosphate + D-Erythrose 4-phosphate | cytosol | 4.1.2.13 | (BC73_RS29975 or BC73_RS07555) or BC73_RS11620 or WP_000440775.1 | -
Transketolase | D-Erythrose 4-phosphate + D-xylulose 5-phosphate(2-) ⇌ D-Fructose 6-phosphate + Glyceraldehyde 3-phosphate | cytosol | 2.2.1.1 | 868153.3.3376_42.peg or 868153.3.3847_42.peg | -
D-xylulose-5-phosphate:thiamin diphosphate glycolaldehydetransferase | H+ + Thiamine diphosphate + D-xylulose 5-phosphate(2-) ⇌ alpha,beta-Dihydroxyethyl-ThDP + Glyceraldehyde 3-phosphate | cytosol | - | WP_000006821.1 | -
Transketolase | alpha-D-Ribose 5-phosphate + D-xylulose 5-phosphate(2-) ⇌ Glyceraldehyde 3-phosphate + Sedoheptulose 7-phosphate | cytosol | 2.2.1.1 | 868153.3.3376_42.peg or 868153.3.3847_42.peg | -
ATPSedoheptulose 7-phosphate 1-phosphotransferase | ATP + Sedoheptulose 7-phosphate → ADP + H+ + Sedoheptulose 1,7-bisphosphate | cytosol | 2.7.1.11 | BC73_RS02805 | -
Phosphogluconate Dehydrogenase | 6-Phospho-D-gluconate + NADP+ → CO2 + NADPH + D-ribulose 5-phosphate(2-) | cytosol | 1.1.1.351, 1.1.1.44 | 868153.3.2789_18.peg | -
Ribulose 5-Phosphate 3-Epimerase | D-ribulose 5-phosphate(2-) ⇌ D-xylulose 5-phosphate(2-) | cytosol | 5.1.3.1 | WP_000816280.1 or BC73_RS05305 | -
Ribose-5-Phosphate Isomerase | alpha-D-Ribose 5-phosphate ⇌ D-ribulose 5-phosphate(2-) | cytosol | 5.3.1.6 | - | -
Deoxyribokinase | ATP + 2-deoxy-D-ribose → 2-deoxy-D-ribose 5-phosphate(2-) + ADP + H+ | cytosol | 2.7.1.15 | WP_001300603.1 or BC73_RS03170 or WP_000621641.1 | -
2-Deoxy-D-Ribose 1-Phosphate 1, 5-Phosphomutase Ec:5.4.2.7 | 2-Deoxy-D-ribose 1-phosphate ⇌ 2-deoxy-D-ribose 5-phosphate(2-) | cytosol | 5.4.2.7 | (BC73_RS00805 or WP_000816471.1) or BC73_RS01840 | -
glucose 6-phosphate dehydrogenase | D-Glucose 6-phosphate + NADP+ → 6-phospho-D-glucono-1,5-lactone + H+ + NADPH | cytosol | - | BC73_RS13245 or WP_000301737.1 | -
6-Phosphogluconolactonase | 6-phospho-D-glucono-1,5-lactone + H2O → 6-Phospho-D-gluconate + H+ | cytosol | 3.1.1.31 | 868153.3.904_32.peg | -
Glucose dehydrogenase (ubiquinone-8 as acceptor), periplasmatic | D-glucose [periplasm] + H2O [periplasm] + Ubiquinone-8 [cytosol] → D-gluconate [periplasm] + H+ [periplasm] + Ubiquinol-8 [cytosol] | several | - | - | -
ATP:Sedoheptulose 1-Phosphotransferase | Sedoheptulose + ATP ⇌ Sedoheptulose 1-phosphate + ADP + H+ | cytosol | 2.7.1.3 | BC73_RS24320 | -
L-idonate 5-dehydrogenase | 5-Dehydro-D-gluconate + H+ + NADH ⇌ L-Idonate + NAD+ | cytosol | 1.1.1.264 | - | -
Phosphopentomutase | alpha-D-Ribose 1-phosphate ⇌ alpha-D-Ribose 5-phosphate | cytosol | 5.4.2.-, 5.4.2.2, 5.4.2.7 | (BC73_RS00805 or WP_000816471.1) or (WP_000775783.1 or BC73_RS15100) or BC73_RS01840 | -
Phosphoribosylpyrophosphate Synthetase | ATP + alpha-D-Ribose 5-phosphate ⇌ AMP + H+ + 5-Phospho-alpha-D-ribose 1-diphosphate | cytosol | 2.7.6.1 | WP_001298109.1 or BC73_RS16350 | -
Ribokinase | ATP + D-ribose → ADP + H+ + alpha-D-Ribose 5-phosphate | cytosol | 2.7.1.15 | WP_000621641.1 or BC73_RS03170 or WP_001300603.1 | -
D-Ribulokinase | ATP + D-ribulose → ADP + H+ + D-ribulose 5-phosphate(2-) | cytosol | 2.7.1.47 | (BC73_RS00405 or WP_000951875.1) or (WP_001195634.1 or BC73_RS11585) | -
L-ribulokinase (L-ribulose) | ATP + L-Ribulose → ADP + H+ + L-Ribulose 5-phosphate | cytosol | 2.7.1.16 | BC73_RS00405 or WP_000951875.1 | -
Xylulokinase | ATP + D-xylulose → ADP + H+ + D-xylulose 5-phosphate(2-) | cytosol | 2.7.1.17 | BC73_RS04215 | -

Subsystem: Pentose phosphate pathway